One subsystem of B_wexlerae (DriesClose/Validation-PaRMMoSaHN), a genome-scale metabolic model of an organism or community that the file does not name: 3 reactions.

1. Acetate:CoA ligase (AMP-forming), EC 6.2.1.1
   ATP + CoA + Acetate -> PPi + H+ + AMP + Acetyl-CoA  (cytosol)
   KEGG R00235; MetaNetX MNXR95413

2. ATP:acetate adenylyltransferase, EC 6.2.1.1
   ATP + Acetate -> PPi + Acetyl adenylate  (cytosol)
   KEGG R00316; MetaNetX MNXR105307

3. acetyl adenylate:CoA acetyltransferase, EC 6.2.1.1
   CoA + Acetyl adenylate -> H+ + AMP + Acetyl-CoA  (cytosol)
   KEGG R00236; MetaNetX MNXR105304

Subsystem: colupulone and cohumulone biosynthesis